One subsystem of AGORA2 Campylobacter coli LMG 9853, a genome-scale metabolic model of Campylobacter coli LMG 9853, version 2.01: 19 reactions and 8 genes.

1. S-adenosylmethione:2-demthylmenaquinone methyltransferase (menaquinone 8)
   2-Demethylmenaquinone 8 + S-Adenosyl-L-methionine ⇌ S-Adenosyl-L-homocysteine + H+ + Menaquinone 8  (cytosol)
   Genes: 887307.3.347.peg

2. Chorismate dehydratase
   chorismate → 3-[(1-Carboxyvinyl)oxy]benzoate + H2O  (cytosol)
   Genes: 887307.3.1510.peg

3. Aminodeoxyfutalosine synthase
   3-[(1-Carboxyvinyl)oxy]benzoate + S-Adenosyl-L-methionine + H2O → 6-Amino-6-deoxyfutalosine + Bicarbonate + L-methionine  (cytosol)
   Genes: 887307.3.782.peg

4. Aminodeoxyfutalosine deaminase
   6-Amino-6-deoxyfutalosine + H2O → Futalosinate + Ammonium  (cytosol)
   Genes: 887307.3.1356.peg

5. Futalosine hydrolase
   Futalosinate + H2O → Dehypoxanthine futalosinate + Hypoxanthine  (cytosol)
   Genes: 887307.3.1356.peg

6. Dehypoxanthine futalosine:S-adenosyl-L-methionine oxidoreductase (cyclizing)
   S-Adenosyl-L-methionine + Dehypoxanthine futalosinate → Cyclic dehypoxanthine futalosine + 5-Deoxyadenosine + H+ + L-methionine  (cytosol)
   Genes: 887307.3.1030.peg

7. 1,4-dihydroxy-6-naphthoate synthase (predicted reaction)
   Cyclic dehypoxanthine futalosine → 1,4-dihydroxy-6-naphthoate + D-Glyceraldehyde  (cytosol)
   Genes: 887307.3.540.peg

8. 1,4-dihydroxy-6-naphthoate octaprenyltransferase (predicted reaction)
   1,4-dihydroxy-6-naphthoate + H+ + all-trans-Octaprenyl diphosphate → 2-Demethylmenaquinol 8 + CO2 + Diphosphate  (cytosol)
   Genes: 887307.3.156.peg or 887307.3.734.peg

9. S-adenosylmethione:2-demthylmenaquinole methyltransferase (menaquinone 8), EC 2.1.1.163
   2-Demethylmenaquinol 8 + S-Adenosyl-L-methionine → S-Adenosyl-L-homocysteine + H+ + Menaquinol 8  (cytosol)

10. Aminodeoxyfutalosine nucleosidase
   6-Amino-6-deoxyfutalosine + H2O → Adenine + Dehypoxanthine futalosinate + H+  (cytosol)
   Genes: 887307.3.1356.peg

11. Chorismate pyruvate lyase, EC 4.1.3.40
   chorismate → 4-hydroxybenzoate + Pyruvate  (cytosol)

12. Hydroxybenzoate octaprenyltransferase, EC 2.5.1.39
   4-hydroxybenzoate + all-trans-Octaprenyl diphosphate → 3-Octaprenyl-4-hydroxybenzoate + Diphosphate  (cytosol)

13. Octaprenyl-hydroxybenzoate decarboxylase, EC 4.1.1.-
   3-Octaprenyl-4-hydroxybenzoate + H+ → 2-Octaprenylphenol + CO2  (cytosol)

14. 2-Octaprenylphenol hydroxylase (anaerobic)
   2-Octaprenylphenol + 2 ATP + 3 H2O + NAD+ → 2-Octaprenyl-6-hydroxyphenol + 2 ADP + 3 H+ + NADH + 2 phosphate  (cytosol)

15. 2-octaprenyl-6-hydroxyphenol methylase, EC 2.1.1.222, 2.1.1.64
   2-Octaprenyl-6-hydroxyphenol + S-Adenosyl-L-methionine → 2-Octaprenyl-6-methoxyphenol + S-Adenosyl-L-homocysteine + H+  (cytosol)

16. 2-octaprenyl-6-methoxyphenol hydroxylase (anaerobic), EC 1.14.13.-
   2-Octaprenyl-6-methoxyphenol + 2 ATP + 3 H2O + NAD+ → 2-Octaprenyl-6-methoxy-1,4-benzoquinol + 2 ADP + 3 H+ + NADH + 2 phosphate  (cytosol)

17. 2-Octaprenyl-6-methoxy-benzoquinol methylase, EC 2.1.1.201
   2-Octaprenyl-6-methoxy-1,4-benzoquinol + S-Adenosyl-L-methionine → 2-Octaprenyl-3-methyl-6-methoxy- 1,4-benzoquinol + S-Adenosyl-L-homocysteine + H+  (cytosol)

18. 2-Octaprenyl-3-methyl-6-methoxy-1,4-benzoquinol hydroxylase (anaerobic), EC 1.14.13.-
   2-Octaprenyl-3-methyl-6-methoxy- 1,4-benzoquinol + 2 ATP + 3 H2O + NAD+ → 2-Octaprenyl-3-methyl-5-hydroxy-6-methoxy-1,4-benzoquinol + 2 ADP + 3 H+ + NADH + 2 phosphate  (cytosol)

19. 3-Dimethylubiquinonol 3-methyltransferase, EC 2.1.1.64
   2-Octaprenyl-3-methyl-5-hydroxy-6-methoxy-1,4-benzoquinol + S-Adenosyl-L-methionine → S-Adenosyl-L-homocysteine + H+ + Ubiquinol-8  (cytosol)

Genes: 887307.3.1356.peg, 887307.3.782.peg, 887307.3.347.peg, 887307.3.1510.peg, 887307.3.156.peg, 887307.3.734.peg, 887307.3.540.peg, 887307.3.1030.peg

Subsystem: Ubiquinone and other terpenoid-quinone biosynthesis